MetaCyc:glucose and glucose-1-phosphate degradation in Arabidopsis thaliana
Subsystem of Model Exported from COBRA Toolbox (emilpaulitz/PCM), a genome-scale metabolic model of Arabidopsis thaliana. It holds 3 reactions and 3 genes.

reaction | equation | compartment | EC | gene rule | PMID
PGM_h: Phosphoglucomutase | beta-D-glucose 6-phosphate ⇌ Glucose 1-phosphate | chloroplast | 5.4.2.2 | T459_09238 or lcl_AYRZ02000001.1_prot_PHT94329.1_2211 or lcl_AYRZ02000001.1_prot_PHT95135.1_3017 | -
R08639: alpha-D-glucose 1,6-phosphomutase | 2 H+, proton + Glucose 1-phosphate ⇌ D-Glucose 6-phosphate | chloroplast | 5.4.2.2 | T459_09238 | -
R01519: D-glucono-1,5-lactone lactonohydrolase | H2O, water + D-Glucono-1,5-lactone → D-Gluconic acid | chloroplast | 3.1.1.17 | - | -

Genes: T459_09238, lcl_AYRZ02000001.1_prot_PHT94329.1_2211, lcl_AYRZ02000001.1_prot_PHT95135.1_3017